A KEGG organism pathway
Organism: Streptomyces malaysiensis HNM0141 (Prokaryotes > Bacteria > Actinomycetota > Streptomyces) (part 1 of 10)
The steps and any description are KEGG's general ones. This genome's genes are matched to them by orthology.

## Reaction sequence 1
1. Acetyl-[acyl-carrier protein] + Malonyl-[acyl-carrier protein] <=> Acetoacetyl-[acp]. Acetyl-[acyl-carrier protein] + Malonyl-[acyl-carrier protein] <=> Acetoacetyl-[acp] + CO2 + Acyl-carrier protein (R04355, EC 2.3.1.179). Catalysed by 3-oxoacyl-[acyl-carrier-protein] synthase II: I1A49_15000, I1A49_18480, I1A49_18490, I1A49_18500, I1A49_32750, I1A49_44285, I1A49_44290, I1A49_44295, I1A49_44300.
2. Acetoacetyl-[acp] <=> (3R)-3-Hydroxybutanoyl-[acyl-carrier protein]. (3R)-3-Hydroxybutanoyl-[acyl-carrier protein] + NADP+ <=> Acetoacetyl-[acp] + NADPH + H+ (R04533, EC 1.1.1.100). Catalysed by 3-oxoacyl-[acyl-carrier protein] reductase: I1A49_00390, I1A49_02515, I1A49_05240, I1A49_06310, fabG (I1A49_06740), I1A49_09585, fabG (I1A49_11985), I1A49_12115, I1A49_17730, I1A49_18265, I1A49_18425, I1A49_24215, I1A49_27435, fabG (I1A49_32795), I1A49_39525, I1A49_43955, fabG (I1A49_44270), I1A49_44340, I1A49_45130, I1A49_45375, I1A49_45585, I1A49_46570.
3. (3R)-3-Hydroxybutanoyl-[acyl-carrier protein] <=> But-2-enoyl-[acyl-carrier protein]. (3R)-3-Hydroxybutanoyl-[acyl-carrier protein] <=> But-2-enoyl-[acyl-carrier protein] + H2O (R04428, EC 4.2.1.59). Catalysed by 3-hydroxyacyl-[acyl-carrier-protein] dehydratase: I1A49_18430, I1A49_18435, I1A49_32785, I1A49_32790, I1A49_44275, I1A49_44280.
4. But-2-enoyl-[acyl-carrier protein] <=> Butyryl-[acp]. Butyryl-[acp] + NAD+ <=> But-2-enoyl-[acyl-carrier protein] + NADH + H+ (R04429, EC 1.3.1.9). Catalysed by enoyl-[acyl-carrier protein] reductase II: I1A49_07680. Alternatively: Butyryl-[acp] + NADP+ <=> But-2-enoyl-[acyl-carrier protein] + NADPH + H+ (R04430, EC 1.3.1.104). Catalysed by enoyl-[acyl-carrier protein] reductase III: I1A49_18470.
5. Butyryl-[acp] + Malonyl-[acyl-carrier protein] <=> 3-Oxohexanoyl-[acp]. Butyryl-[acp] + Malonyl-[acyl-carrier protein] <=> 3-Oxohexanoyl-[acp] + CO2 + Acyl-carrier protein (R04952, EC 2.3.1.179). Catalysed by 3-oxoacyl-[acyl-carrier-protein] synthase II: I1A49_15000, I1A49_18480, I1A49_18490, I1A49_18500, I1A49_32750, I1A49_44285, I1A49_44290, I1A49_44295, I1A49_44300.
6. 3-Oxohexanoyl-[acp] <=> (3R)-3-Hydroxyhexanoyl-[acyl-carrier protein]. (3R)-3-Hydroxyhexanoyl-[acyl-carrier protein] + NADP+ <=> 3-Oxohexanoyl-[acp] + NADPH + H+ (R04953, EC 1.1.1.100). Catalysed by 3-oxoacyl-[acyl-carrier protein] reductase: I1A49_00390, I1A49_02515, I1A49_05240, I1A49_06310, fabG, I1A49_09585, I1A49_12115, I1A49_17730, I1A49_18265, I1A49_18425, I1A49_24215, I1A49_27435, I1A49_39525, I1A49_43955, I1A49_44340, I1A49_45130, I1A49_45375, I1A49_45585, I1A49_46570.
7. (3R)-3-Hydroxyhexanoyl-[acyl-carrier protein] <=> trans-Hex-2-enoyl-[acp]. (3R)-3-Hydroxyhexanoyl-[acyl-carrier protein] <=> trans-Hex-2-enoyl-[acp] + H2O (R04954, EC 4.2.1.59). Catalysed by 3-hydroxyacyl-[acyl-carrier-protein] dehydratase: I1A49_18430, I1A49_18435, I1A49_32785, I1A49_32790, I1A49_44275, I1A49_44280.
8. trans-Hex-2-enoyl-[acp] <=> Hexanoyl-[acp]. Hexanoyl-[acp] + NAD+ <=> trans-Hex-2-enoyl-[acp] + NADH + H+ (R04955, EC 1.3.1.9). Catalysed by enoyl-[acyl-carrier protein] reductase II: I1A49_07680. Alternatively: Hexanoyl-[acp] + NADP+ <=> trans-Hex-2-enoyl-[acp] + NADPH + H+ (R04956, EC 1.3.1.104). Catalysed by enoyl-[acyl-carrier protein] reductase III: I1A49_18470.
9. Hexanoyl-[acp] + Malonyl-[acyl-carrier protein] <=> 3-Oxooctanoyl-[acp]. Hexanoyl-[acp] + Malonyl-[acyl-carrier protein] <=> 3-Oxooctanoyl-[acp] + CO2 + Acyl-carrier protein (R04957, EC 2.3.1.179). Catalysed by 3-oxoacyl-[acyl-carrier-protein] synthase II: I1A49_15000, I1A49_18480, I1A49_18490, I1A49_18500, I1A49_32750, I1A49_44285, I1A49_44290, I1A49_44295, I1A49_44300.
10. 3-Oxooctanoyl-[acp] <=> (3R)-3-Hydroxyoctanoyl-[acyl-carrier protein]. (3R)-3-Hydroxyoctanoyl-[acyl-carrier protein] + NADP+ <=> 3-Oxooctanoyl-[acp] + NADPH + H+ (R04536, EC 1.1.1.100). Catalysed by 3-oxoacyl-[acyl-carrier protein] reductase: I1A49_00390, I1A49_02515, I1A49_05240, I1A49_06310, fabG, I1A49_09585, I1A49_12115, I1A49_17730, I1A49_18265, I1A49_18425, I1A49_24215, I1A49_27435, I1A49_39525, I1A49_43955, I1A49_44340, I1A49_45130, I1A49_45375, I1A49_45585, I1A49_46570.
11. (3R)-3-Hydroxyoctanoyl-[acyl-carrier protein] <=> trans-Oct-2-enoyl-[acp]. (3R)-3-Hydroxyoctanoyl-[acyl-carrier protein] <=> trans-Oct-2-enoyl-[acp] + H2O (R04537, EC 4.2.1.59). Catalysed by 3-hydroxyacyl-[acyl-carrier-protein] dehydratase: I1A49_18430, I1A49_18435, I1A49_32785, I1A49_32790, I1A49_44275, I1A49_44280.
12. trans-Oct-2-enoyl-[acp] <=> Octanoyl-[acp]. Octanoyl-[acp] + NAD+ <=> trans-Oct-2-enoyl-[acp] + NADH + H+ (R04958, EC 1.3.1.9). Catalysed by enoyl-[acyl-carrier protein] reductase II: I1A49_07680. Alternatively: Octanoyl-[acp] + NADP+ <=> trans-Oct-2-enoyl-[acp] + NADPH + H+ (R04959, EC 1.3.1.104). Catalysed by enoyl-[acyl-carrier protein] reductase III: I1A49_18470.
13. Octanoyl-[acp] + Malonyl-[acyl-carrier protein] <=> 3-Oxodecanoyl-[acp]. Octanoyl-[acp] + Malonyl-[acyl-carrier protein] <=> 3-Oxodecanoyl-[acp] + CO2 + Acyl-carrier protein (R04960, EC 2.3.1.179). Catalysed by 3-oxoacyl-[acyl-carrier-protein] synthase II: I1A49_15000, I1A49_18480, I1A49_18490, I1A49_18500, I1A49_32750, I1A49_44285, I1A49_44290, I1A49_44295, I1A49_44300.
14. 3-Oxodecanoyl-[acp] <=> (3R)-3-Hydroxydecanoyl-[acyl-carrier protein]. (3R)-3-Hydroxydecanoyl-[acyl-carrier protein] + NADP+ <=> 3-Oxodecanoyl-[acp] + NADPH (R04534, EC 1.1.1.100). Catalysed by 3-oxoacyl-[acyl-carrier protein] reductase: I1A49_00390, I1A49_02515, I1A49_05240, I1A49_06310, fabG, I1A49_09585, I1A49_12115, I1A49_17730, I1A49_18265, I1A49_18425, I1A49_24215, I1A49_27435, I1A49_39525, I1A49_43955, I1A49_44340, I1A49_45130, I1A49_45375, I1A49_45585, I1A49_46570.
15. (3R)-3-Hydroxydecanoyl-[acyl-carrier protein] <=> trans-Dec-2-enoyl-[acp]. (3R)-3-Hydroxydecanoyl-[acyl-carrier protein] <=> trans-Dec-2-enoyl-[acp] + H2O (R04535, EC 4.2.1.59). Catalysed by 3-hydroxyacyl-[acyl-carrier-protein] dehydratase: I1A49_18430, I1A49_18435, I1A49_32785, I1A49_32790, I1A49_44275, I1A49_44280.
16. trans-Dec-2-enoyl-[acp] <=> Decanoyl-[acp]. Decanoyl-[acp] + NAD+ <=> trans-Dec-2-enoyl-[acp] + NADH + H+ (R04961, EC 1.3.1.9). Catalysed by enoyl-[acyl-carrier protein] reductase II: I1A49_07680. Alternatively: Decanoyl-[acp] + NADP+ <=> trans-Dec-2-enoyl-[acp] + NADPH + H+ (R04962, EC 1.3.1.104). Catalysed by enoyl-[acyl-carrier protein] reductase III: I1A49_18470.
17. Decanoyl-[acp] + Malonyl-[acyl-carrier protein] <=> 3-Oxododecanoyl-[acp]. Decanoyl-[acp] + Malonyl-[acyl-carrier protein] <=> 3-Oxododecanoyl-[acp] + CO2 + Acyl-carrier protein (R04963, EC 2.3.1.179). Catalysed by 3-oxoacyl-[acyl-carrier-protein] synthase II: I1A49_15000, I1A49_18480, I1A49_18490, I1A49_18500, I1A49_32750, I1A49_44285, I1A49_44290, I1A49_44295, I1A49_44300.
18. 3-Oxododecanoyl-[acp] <=> (3R)-3-Hydroxydodecanoyl-[acyl-carrier protein]. (3R)-3-Hydroxydodecanoyl-[acyl-carrier protein] + NADP+ <=> 3-Oxododecanoyl-[acp] + NADPH + H+ (R04964, EC 1.1.1.100). Catalysed by 3-oxoacyl-[acyl-carrier protein] reductase: I1A49_00390, I1A49_02515, I1A49_05240, I1A49_06310, fabG, I1A49_09585, I1A49_12115, I1A49_17730, I1A49_18265, I1A49_18425, I1A49_24215, I1A49_27435, I1A49_39525, I1A49_43955, I1A49_44340, I1A49_45130, I1A49_45375, I1A49_45585, I1A49_46570.
19. (3R)-3-Hydroxydodecanoyl-[acyl-carrier protein] <=> trans-Dodec-2-enoyl-[acp]. (3R)-3-Hydroxydodecanoyl-[acyl-carrier protein] <=> trans-Dodec-2-enoyl-[acp] + H2O (R04965, EC 4.2.1.59). Catalysed by 3-hydroxyacyl-[acyl-carrier-protein] dehydratase: I1A49_18430, I1A49_18435, I1A49_32785, I1A49_32790, I1A49_44275, I1A49_44280.
20. trans-Dodec-2-enoyl-[acp] <=> Dodecanoyl-[acyl-carrier protein]. Dodecanoyl-[acyl-carrier protein] + NAD+ <=> trans-Dodec-2-enoyl-[acp] + NADH + H+ (R04724, EC 1.3.1.9). Catalysed by enoyl-[acyl-carrier protein] reductase II: I1A49_07680. Alternatively: Dodecanoyl-[acyl-carrier protein] + NADP+ <=> trans-Dodec-2-enoyl-[acp] + NADPH + H+ (R04725, EC 1.3.1.104). Catalysed by enoyl-[acyl-carrier protein] reductase III: I1A49_18470.
21. Dodecanoyl-[acyl-carrier protein] + Malonyl-[acyl-carrier protein] <=> 3-Oxotetradecanoyl-[acp]. Dodecanoyl-[acyl-carrier protein] + Malonyl-[acyl-carrier protein] <=> 3-Oxotetradecanoyl-[acp] + CO2 + Acyl-carrier protein (R04726, EC 2.3.1.179). Catalysed by 3-oxoacyl-[acyl-carrier-protein] synthase II: I1A49_15000, I1A49_18480, I1A49_18490, I1A49_18500, I1A49_32750, I1A49_44285, I1A49_44290, I1A49_44295, I1A49_44300.
22. 3-Oxotetradecanoyl-[acp] <=> (3R)-3-Hydroxytetradecanoyl-[acyl-carrier protein]. (3R)-3-Hydroxytetradecanoyl-[acyl-carrier protein] + NADP+ <=> 3-Oxotetradecanoyl-[acp] + NADPH + H+ (R04566, EC 1.1.1.100). Catalysed by 3-oxoacyl-[acyl-carrier protein] reductase: I1A49_00390, I1A49_02515, I1A49_05240, I1A49_06310, fabG, I1A49_09585, I1A49_12115, I1A49_17730, I1A49_18265, I1A49_18425, I1A49_24215, I1A49_27435, I1A49_39525, I1A49_43955, I1A49_44340, I1A49_45130, I1A49_45375, I1A49_45585, I1A49_46570.
23. (3R)-3-Hydroxytetradecanoyl-[acyl-carrier protein] <=> trans-Tetradec-2-enoyl-[acp]. (3R)-3-Hydroxytetradecanoyl-[acyl-carrier protein] <=> trans-Tetradec-2-enoyl-[acp] + H2O (R04568, EC 4.2.1.59). Catalysed by 3-hydroxyacyl-[acyl-carrier-protein] dehydratase: I1A49_18430, I1A49_18435, I1A49_32785, I1A49_32790, I1A49_44275, I1A49_44280.
24. trans-Tetradec-2-enoyl-[acp] <=> Tetradecanoyl-[acp]. Tetradecanoyl-[acp] + NAD+ <=> trans-Tetradec-2-enoyl-[acp] + NADH + H+ (R04966, EC 1.3.1.9). Catalysed by enoyl-[acyl-carrier protein] reductase II: I1A49_07680. Alternatively: Tetradecanoyl-[acp] + NADP+ <=> trans-Tetradec-2-enoyl-[acp] + NADPH + H+ (R04967, EC 1.3.1.104). Catalysed by enoyl-[acyl-carrier protein] reductase III: I1A49_18470.
25. Tetradecanoyl-[acp] + Malonyl-[acyl-carrier protein] <=> 3-Oxohexadecanoyl-[acp]. Tetradecanoyl-[acp] + Malonyl-[acyl-carrier protein] <=> 3-Oxohexadecanoyl-[acp] + CO2 + Acyl-carrier protein (R04968, EC 2.3.1.179). Catalysed by 3-oxoacyl-[acyl-carrier-protein] synthase II: I1A49_15000, I1A49_18480, I1A49_18490, I1A49_18500, I1A49_32750, I1A49_44285, I1A49_44290, I1A49_44295, I1A49_44300.
26. 3-Oxohexadecanoyl-[acp] <=> (3R)-3-Hydroxypalmitoyl-[acyl-carrier protein]. (3R)-3-Hydroxypalmitoyl-[acyl-carrier protein] + NADP+ <=> 3-Oxohexadecanoyl-[acp] + NADPH + H+ (R04543, EC 1.1.1.100). Catalysed by 3-oxoacyl-[acyl-carrier protein] reductase: I1A49_00390, I1A49_02515, I1A49_05240, I1A49_06310, fabG, I1A49_09585, I1A49_12115, I1A49_17730, I1A49_18265, I1A49_18425, I1A49_24215, I1A49_27435, I1A49_39525, I1A49_43955, I1A49_44340, I1A49_45130, I1A49_45375, I1A49_45585, I1A49_46570.
27. (3R)-3-Hydroxypalmitoyl-[acyl-carrier protein] <=> trans-Hexadec-2-enoyl-[acp]. (3R)-3-Hydroxypalmitoyl-[acyl-carrier protein] <=> trans-Hexadec-2-enoyl-[acp] + H2O (R04544, EC 4.2.1.59). Catalysed by 3-hydroxyacyl-[acyl-carrier-protein] dehydratase: I1A49_18430, I1A49_18435, I1A49_32785, I1A49_32790, I1A49_44275, I1A49_44280.
28. trans-Hexadec-2-enoyl-[acp] <=> Hexadecanoyl-[acp]. Hexadecanoyl-[acp] + NAD+ <=> trans-Hexadec-2-enoyl-[acp] + NADH + H+ (R04969, EC 1.3.1.9). Catalysed by enoyl-[acyl-carrier protein] reductase II: I1A49_07680. Alternatively: Hexadecanoyl-[acp] + NADP+ <=> trans-Hexadec-2-enoyl-[acp] + NADPH + H+ (R04970, EC 1.3.1.104). Catalysed by enoyl-[acyl-carrier protein] reductase III: I1A49_18470.

## Reaction sequence 2 (genes listed for only part of it)
1. Palmitoyl-CoA <=> trans-Hexadec-2-enoyl-CoA. Palmitoyl-CoA + FAD <=> trans-Hexadec-2-enoyl-CoA + FADH2 (R01279, EC 1.3.8.7, 1.3.8.8). Catalysed by acyl-CoA dehydrogenase: I1A49_11165, I1A49_36755; long-chain-acyl-CoA dehydrogenase: I1A49_17930.
2. trans-Hexadec-2-enoyl-CoA <=> (S)-3-Hydroxyhexadecanoyl-CoA. (S)-3-Hydroxyhexadecanoyl-CoA <=> trans-Hexadec-2-enoyl-CoA + H2O (R04738, EC 4.2.1.17). Catalysed by enoyl-CoA hydratase: I1A49_30785; 3-hydroxyacyl-CoA dehydrogenase / enoyl-CoA hydratase / 3-hydroxybutyryl-CoA epimerase: I1A49_35415.
3. (S)-3-Hydroxyhexadecanoyl-CoA <=> 3-Oxopalmitoyl-CoA. (S)-3-Hydroxyhexadecanoyl-CoA + NAD+ <=> 3-Oxopalmitoyl-CoA + NADH + H+ (R04737, EC 1.1.1.35). Catalysed by 3-hydroxyacyl-CoA dehydrogenase / enoyl-CoA hydratase / 3-hydroxybutyryl-CoA epimerase: I1A49_35415.
4. 3-Oxopalmitoyl-CoA <=> Tetradecanoyl-CoA + Acetyl-CoA. Tetradecanoyl-CoA + Acetyl-CoA <=> CoA + 3-Oxopalmitoyl-CoA (R03991, EC 2.3.1.16). Catalysed by acetyl-CoA acyltransferase: I1A49_14540, I1A49_39535, I1A49_33280.
5. Tetradecanoyl-CoA <=> trans-Tetradec-2-enoyl-CoA. Tetradecanoyl-CoA + FAD <=> trans-Tetradec-2-enoyl-CoA + FADH2 (R03990, EC 1.3.8.7, 1.3.8.8). Catalysed by acyl-CoA dehydrogenase: I1A49_11165, I1A49_36755; long-chain-acyl-CoA dehydrogenase: I1A49_17930.
6. trans-Tetradec-2-enoyl-CoA <=> (S)-3-Hydroxytetradecanoyl-CoA. (S)-3-Hydroxytetradecanoyl-CoA <=> trans-Tetradec-2-enoyl-CoA + H2O (R04740, EC 4.2.1.17). Catalysed by enoyl-CoA hydratase: I1A49_30785; 3-hydroxyacyl-CoA dehydrogenase / enoyl-CoA hydratase / 3-hydroxybutyryl-CoA epimerase: I1A49_35415.
7. (S)-3-Hydroxytetradecanoyl-CoA <=> 3-Oxotetradecanoyl-CoA. (S)-3-Hydroxytetradecanoyl-CoA + NAD+ <=> 3-Oxotetradecanoyl-CoA + NADH (R04739, EC 1.1.1.35). Catalysed by 3-hydroxyacyl-CoA dehydrogenase / enoyl-CoA hydratase / 3-hydroxybutyryl-CoA epimerase: I1A49_35415.
8. 3-Oxotetradecanoyl-CoA <=> Lauroyl-CoA + Acetyl-CoA. Lauroyl-CoA + Acetyl-CoA <=> CoA + 3-Oxotetradecanoyl-CoA (R03858, EC 2.3.1.16). Catalysed by acetyl-CoA acyltransferase: I1A49_14540, I1A49_39535, I1A49_33280.
9. Lauroyl-CoA <=> 2-trans-Dodecenoyl-CoA. Lauroyl-CoA + FAD <=> 2-trans-Dodecenoyl-CoA + FADH2 (R03857, EC 1.3.8.7, 1.3.8.8). Catalysed by acyl-CoA dehydrogenase: I1A49_11165, I1A49_36755; long-chain-acyl-CoA dehydrogenase: I1A49_17930.
10. 2-trans-Dodecenoyl-CoA <=> (S)-3-Hydroxydodecanoyl-CoA. (S)-3-Hydroxydodecanoyl-CoA <=> 2-trans-Dodecenoyl-CoA + H2O (R04170, EC 4.2.1.17). Catalysed by enoyl-CoA hydratase: I1A49_30785; 3-hydroxyacyl-CoA dehydrogenase / enoyl-CoA hydratase / 3-hydroxybutyryl-CoA epimerase: I1A49_35415.
11. (S)-3-Hydroxydodecanoyl-CoA <=> 3-Oxododecanoyl-CoA. (S)-3-Hydroxydodecanoyl-CoA + NAD+ <=> 3-Oxododecanoyl-CoA + NADH + H+ (R04741, EC 1.1.1.35). Catalysed by 3-hydroxyacyl-CoA dehydrogenase / enoyl-CoA hydratase / 3-hydroxybutyryl-CoA epimerase: I1A49_35415.
12. 3-Oxododecanoyl-CoA <=> Decanoyl-CoA + Acetyl-CoA. Decanoyl-CoA + Acetyl-CoA <=> CoA + 3-Oxododecanoyl-CoA (R04742, EC 2.3.1.16). Catalysed by acetyl-CoA acyltransferase: I1A49_14540, I1A49_39535, I1A49_33280.
13. Decanoyl-CoA <=> trans-Dec-2-enoyl-CoA. Decanoyl-CoA + FAD <=> trans-Dec-2-enoyl-CoA + FADH2 (R04754, EC 1.3.8.7, 1.3.8.8). Catalysed by acyl-CoA dehydrogenase: I1A49_11165, I1A49_36755; long-chain-acyl-CoA dehydrogenase: I1A49_17930.
14. trans-Dec-2-enoyl-CoA <=> (S)-Hydroxydecanoyl-CoA. (S)-Hydroxydecanoyl-CoA <=> trans-Dec-2-enoyl-CoA + H2O (R04744, EC 4.2.1.17). Catalysed by enoyl-CoA hydratase: I1A49_30785; 3-hydroxyacyl-CoA dehydrogenase / enoyl-CoA hydratase / 3-hydroxybutyryl-CoA epimerase: I1A49_35415.
15. (S)-Hydroxydecanoyl-CoA <=> 3-Oxodecanoyl-CoA. Reaction R04743. No gene is listed for this step.
16. 3-Oxodecanoyl-CoA <=> Octanoyl-CoA + Acetyl-CoA. Octanoyl-CoA + Acetyl-CoA <=> CoA + 3-Oxodecanoyl-CoA (R03778, EC 2.3.1.16). Catalysed by acetyl-CoA acyltransferase: I1A49_14540, I1A49_39535, I1A49_33280.
17. Octanoyl-CoA <=> trans-Oct-2-enoyl-CoA. Octanoyl-CoA + FAD <=> trans-Oct-2-enoyl-CoA + FADH2 (R03777, EC 1.3.8.7, 1.3.8.8). Catalysed by acyl-CoA dehydrogenase: I1A49_11165, I1A49_36755; long-chain-acyl-CoA dehydrogenase: I1A49_17930.
18. trans-Oct-2-enoyl-CoA <=> (S)-3-Hydroxyoctanoyl-CoA. (S)-3-Hydroxyoctanoyl-CoA <=> trans-Oct-2-enoyl-CoA + H2O (R04746, EC 4.2.1.17). Catalysed by enoyl-CoA hydratase: I1A49_30785; 3-hydroxyacyl-CoA dehydrogenase / enoyl-CoA hydratase / 3-hydroxybutyryl-CoA epimerase: I1A49_35415.
19. (S)-3-Hydroxyoctanoyl-CoA <=> 3-Oxooctanoyl-CoA. (S)-3-Hydroxyoctanoyl-CoA + NAD+ <=> 3-Oxooctanoyl-CoA + NADH + H+ (R04745, EC 1.1.1.35). Catalysed by 3-hydroxyacyl-CoA dehydrogenase / enoyl-CoA hydratase / 3-hydroxybutyryl-CoA epimerase: I1A49_35415.
20. 3-Oxooctanoyl-CoA <=> Hexanoyl-CoA + Acetyl-CoA. Hexanoyl-CoA + Acetyl-CoA <=> CoA + 3-Oxooctanoyl-CoA (R04747, EC 2.3.1.16). Catalysed by acetyl-CoA acyltransferase: I1A49_14540, I1A49_39535, I1A49_33280.
21. Hexanoyl-CoA <=> trans-Hex-2-enoyl-CoA. Hexanoyl-CoA + FAD <=> trans-Hex-2-enoyl-CoA + FADH2 (R04751, EC 1.3.8.7, 1.3.8.8). Catalysed by acyl-CoA dehydrogenase: I1A49_11165, I1A49_36755; long-chain-acyl-CoA dehydrogenase: I1A49_17930.
22. trans-Hex-2-enoyl-CoA <=> (S)-Hydroxyhexanoyl-CoA. (S)-Hydroxyhexanoyl-CoA <=> trans-Hex-2-enoyl-CoA + H2O (R04749, EC 4.2.1.17). Catalysed by enoyl-CoA hydratase: I1A49_30785; 3-hydroxyacyl-CoA dehydrogenase / enoyl-CoA hydratase / 3-hydroxybutyryl-CoA epimerase: I1A49_35415.
23. (S)-Hydroxyhexanoyl-CoA <=> 3-Oxohexanoyl-CoA. (S)-Hydroxyhexanoyl-CoA + NAD+ <=> 3-Oxohexanoyl-CoA + NADH + H+ (R04748, EC 1.1.1.35). Catalysed by 3-hydroxyacyl-CoA dehydrogenase / enoyl-CoA hydratase / 3-hydroxybutyryl-CoA epimerase: I1A49_35415.
24. 3-Oxohexanoyl-CoA <=> Butanoyl-CoA + Acetyl-CoA. Acetyl-CoA + Butanoyl-CoA <=> CoA + 3-Oxohexanoyl-CoA (R01177, EC 2.3.1.16, 2.3.1.9). Catalysed by acetyl-CoA C-acetyltransferase: I1A49_07190, I1A49_14540, I1A49_19760, I1A49_30385, I1A49_35410, I1A49_39535; acetyl-CoA acyltransferase: I1A49_14540, I1A49_39535, I1A49_33280.
25. Butanoyl-CoA <=> Crotonoyl-CoA. Butanoyl-CoA + FAD <=> FADH2 + Crotonoyl-CoA (R01175, EC 1.3.8.7). Catalysed by acyl-CoA dehydrogenase: I1A49_11165, I1A49_36755.
26. Crotonoyl-CoA <=> (S)-3-Hydroxybutanoyl-CoA. (S)-3-Hydroxybutanoyl-CoA <=> Crotonoyl-CoA + H2O (R03026, EC 4.2.1.17). Catalysed by enoyl-CoA hydratase: I1A49_30785; 3-hydroxyacyl-CoA dehydrogenase / enoyl-CoA hydratase / 3-hydroxybutyryl-CoA epimerase: I1A49_35415.
27. (S)-3-Hydroxybutanoyl-CoA <=> Acetoacetyl-CoA. (S)-3-Hydroxybutanoyl-CoA + NAD+ <=> Acetoacetyl-CoA + NADH + H+ (R01975, EC 1.1.1.35). Catalysed by 3-hydroxyacyl-CoA dehydrogenase / enoyl-CoA hydratase / 3-hydroxybutyryl-CoA epimerase: I1A49_35415.
28. Acetoacetyl-CoA <=> Acetyl-CoA. 2 Acetyl-CoA <=> CoA + Acetoacetyl-CoA (R00238, EC 2.3.1.16, 2.3.1.9). Catalysed by acetyl-CoA C-acetyltransferase: I1A49_07190, I1A49_14540, I1A49_19760, I1A49_30385, I1A49_35410, I1A49_39535; acetyl-CoA acyltransferase: I1A49_14540, I1A49_39535, I1A49_33280.

## Reaction sequence 3 (genes listed for only part of it)
1. Acetyl-CoA + Oxaloacetate <=> Citrate. Citrate + CoA <=> Acetyl-CoA + H2O + Oxaloacetate (R00351, EC 2.3.3.1). Catalysed by citrate synthase: I1A49_17690, I1A49_20800, I1A49_46055.
2. Citrate <=> Isocitrate. Citrate <=> cis-Aconitate + H2O (R01325, EC 4.2.1.3). Catalysed by aconitate hydratase: acnA (I1A49_33190). Then: Isocitrate <=> cis-Aconitate + H2O (R01900, EC 4.2.1.3). Catalysed by aconitate hydratase: acnA. Alternatively: Citrate <=> Isocitrate (R01324, EC 4.2.1.3). Catalysed by aconitate hydratase: acnA.
3. Isocitrate <=> 2-Oxoglutarate. Isocitrate + NADP+ <=> Oxalosuccinate + NADPH + H+ (R01899, EC 1.1.1.42). Catalysed by isocitrate dehydrogenase: I1A49_35885, I1A49_46060. Then: Oxalosuccinate <=> 2-Oxoglutarate + CO2 (R00268, EC 1.1.1.42). Catalysed by isocitrate dehydrogenase: I1A49_35885, I1A49_46060. Alternatively: Isocitrate + NADP+ <=> 2-Oxoglutarate + CO2 + NADPH + H+ (R00267, EC 1.1.1.42). Catalysed by isocitrate dehydrogenase: I1A49_35885, I1A49_46060.
4. 2-Oxoglutarate + Enzyme N6-(lipoyl)lysine => [Dihydrolipoyllysine-residue succinyltransferase] S-succinyldihydrolipoyllysine. Reaction R00621 then R03316 or R01700. No gene is listed for this step.
5. [Dihydrolipoyllysine-residue succinyltransferase] S-succinyldihydrolipoyllysine => Succinyl-CoA + Enzyme N6-(dihydrolipoyl)lysine. Succinyl-CoA + Enzyme N6-(dihydrolipoyl)lysine <=> CoA + [Dihydrolipoyllysine-residue succinyltransferase] S-succinyldihydrolipoyllysine (R02570, EC 2.3.1.61). Catalysed by 2-oxoglutarate dehydrogenase E2 component (dihydrolipoamide succinyltransferase): I1A49_03805.
6. Enzyme N6-(dihydrolipoyl)lysine <=> Enzyme N6-(lipoyl)lysine. Enzyme N6-(dihydrolipoyl)lysine + NAD+ <=> Enzyme N6-(lipoyl)lysine + NADH + H+ (R07618, EC 1.8.1.4). Catalysed by dihydrolipoyl dehydrogenase: lpdA (I1A49_13675), lpdA (I1A49_40695).
* Alternative to steps 4-5: 2-Oxoglutarate <=> Succinyl-CoA. 2 Reduced ferredoxin + Succinyl-CoA + CO2 + 2 H+ <=> 2 Oxidized ferredoxin + 2-Oxoglutarate + CoA (R01197, EC 1.2.7.11, 1.2.7.3). Catalysed by 2-oxoglutarate/2-oxoacid ferredoxin oxidoreductase subunit alpha: I1A49_26025; 2-oxoglutarate/2-oxoacid ferredoxin oxidoreductase subunit beta: I1A49_26020.
7. Succinyl-CoA <=> Succinate. ATP + Succinate + CoA <=> ADP + Orthophosphate + Succinyl-CoA (R00405, EC 6.2.1.5). Catalysed by succinyl-CoA synthetase alpha subunit: sucD (I1A49_20490), sucD (I1A49_34915); succinyl-CoA synthetase beta subunit: sucC (I1A49_20495), sucC (I1A49_34910).
8. Succinate <=> Fumarate. Quinone + Succinate <=> Hydroquinone + Fumarate (R02164, EC 1.3.5.1). Catalysed by succinate dehydrogenase flavoprotein subunit: I1A49_05920, I1A49_20305, I1A49_28910; succinate dehydrogenase iron-sulfur subunit: I1A49_05925, I1A49_20310, I1A49_28905; succinate dehydrogenase cytochrome b subunit: I1A49_05915, sdhC (I1A49_20295); succinate dehydrogenase membrane anchor subunit: I1A49_20300.
9. Fumarate <=> (S)-Malate. (S)-Malate <=> Fumarate + H2O (R01082, EC 4.2.1.2). Catalysed by fumarate hydratase, class I: I1A49_28595; fumarate hydratase, class II: fumC (I1A49_03320), I1A49_04170, I1A49_28575.
10. (S)-Malate <=> Oxaloacetate. (S)-Malate + NAD+ <=> Oxaloacetate + NADH + H+ (R00342, EC 1.1.1.37). Catalysed by malate dehydrogenase: I1A49_20450.

## Reaction sequence 4
1. beta-D-Glucose 6-phosphate <=> D-Glucono-1,5-lactone 6-phosphate. beta-D-Glucose 6-phosphate + NADP+ <=> D-Glucono-1,5-lactone 6-phosphate + NADPH + H+ (R02736, EC 1.1.1.363, 1.1.1.49). Catalysed by glucose-6-phosphate 1-dehydrogenase: I1A49_01100, I1A49_12550, zwf (I1A49_35130). Alternatively: beta-D-Glucose 6-phosphate + NAD+ <=> D-Glucono-1,5-lactone 6-phosphate + NADH + H+ (R10907, EC 1.1.1.363). Catalysed by glucose-6-phosphate 1-dehydrogenase: I1A49_01100, I1A49_12550, zwf.
2. D-Glucono-1,5-lactone 6-phosphate <=> 6-Phospho-D-gluconate. D-Glucono-1,5-lactone 6-phosphate + H2O <=> 6-Phospho-D-gluconate (R02035, EC 3.1.1.31). Catalysed by 6-phosphogluconolactonase: pgl (I1A49_12560).
3. 6-Phospho-D-gluconate <=> D-Ribulose 5-phosphate. 6-Phospho-D-gluconate + NADP+ <=> D-Ribulose 5-phosphate + CO2 + NADPH + H+ (R01528, EC 1.1.1.44). Catalysed by 6-phosphogluconate dehydrogenase: gnd (I1A49_23445), gnd (I1A49_35125), gndA (I1A49_40310). Alternatively: 6-Phospho-D-gluconate + NAD+ <=> D-Ribulose 5-phosphate + CO2 + NADH + H+ (R10221, EC 1.1.1.343). Catalysed by 6-phosphogluconate dehydrogenase: gnd, gndA.
4. D-Ribulose 5-phosphate <=> D-Xylulose 5-phosphate (R01529, EC 5.1.3.1). Catalysed by ribulose-phosphate 3-epimerase: rpe (I1A49_36555).
5. From the product of step 3: D-Ribulose 5-phosphate <=> D-Ribose 5-phosphate. D-Ribose 5-phosphate <=> D-Ribulose 5-phosphate (R01056, EC 5.3.1.6). Catalysed by ribose 5-phosphate isomerase B: I1A49_08800, I1A49_17045, I1A49_27975, I1A49_42895.
6. D-Ribose 5-phosphate + D-Xylulose 5-phosphate <=> Sedoheptulose 7-phosphate + D-Glyceraldehyde 3-phosphate. Sedoheptulose 7-phosphate + D-Glyceraldehyde 3-phosphate <=> D-Ribose 5-phosphate + D-Xylulose 5-phosphate (R01641, EC 2.2.1.1). Catalysed by transketolase: I1A49_10580, I1A49_10585, I1A49_12540, tkt (I1A49_35120), I1A49_39450.
7. Sedoheptulose 7-phosphate + D-Glyceraldehyde 3-phosphate <=> D-Erythrose 4-phosphate + D-Fructose 6-phosphate (R08575, EC 2.2.1.2). Catalysed by transaldolase: tal (I1A49_12545).
8. D-Erythrose 4-phosphate + D-Xylulose 5-phosphate <=> D-Fructose 6-phosphate + D-Glyceraldehyde 3-phosphate. D-Fructose 6-phosphate + D-Glyceraldehyde 3-phosphate <=> D-Erythrose 4-phosphate + D-Xylulose 5-phosphate (R01067, EC 2.2.1.1). Catalysed by transketolase: I1A49_10580, I1A49_10585, I1A49_12540, tkt, I1A49_39450.
9. D-Fructose 6-phosphate <=> alpha-D-Glucose 6-phosphate. alpha-D-Glucose 6-phosphate <=> D-Fructose 6-phosphate (R13199, EC 5.3.1.9). Catalysed by glucose-6-phosphate isomerase: pgi (I1A49_12565).
10. alpha-D-Glucose 6-phosphate <=> beta-D-Glucose 6-phosphate (R02739, EC 5.3.1.9). Catalysed by glucose-6-phosphate isomerase: pgi.

## Reaction sequence 5
1. Pyruvate <=> (S)-2-Acetolactate. (S)-2-Acetolactate + CO2 <=> 2 Pyruvate (R00226, EC 2.2.1.6). Catalysed by acetolactate synthase I/II/III large subunit: I1A49_01760, I1A49_03075, I1A49_10435, I1A49_31065, I1A49_31645, I1A49_43650; acetolactate synthase I/III small subunit: ilvN (I1A49_31070).
2. (S)-2-Acetolactate <=> 3-Hydroxy-3-methyl-2-oxobutanoic acid (R05071, EC 1.1.1.86). Catalysed by ketol-acid reductoisomerase: ilvC (I1A49_31075).
3. 3-Hydroxy-3-methyl-2-oxobutanoic acid => (R)-2,3-Dihydroxy-3-methylbutanoate. (R)-2,3-Dihydroxy-3-methylbutanoate + NADP+ <=> 3-Hydroxy-3-methyl-2-oxobutanoic acid + NADPH + H+ (R04440, EC 1.1.1.86). Catalysed by ketol-acid reductoisomerase: ilvC.
* Alternative to steps 2-3: (S)-2-Acetolactate => (R)-2,3-Dihydroxy-3-methylbutanoate. (R)-2,3-Dihydroxy-3-methylbutanoate + NADP+ <=> (S)-2-Acetolactate + NADPH + H+ (R04439, EC 1.1.1.86). Catalysed by ketol-acid reductoisomerase: ilvC.
4. (R)-2,3-Dihydroxy-3-methylbutanoate <=> 3-Methyl-2-oxobutanoic acid. (R)-2,3-Dihydroxy-3-methylbutanoate <=> 3-Methyl-2-oxobutanoic acid + H2O (R04441, EC 4.2.1.9). Catalysed by dihydroxy-acid dehydratase: I1A49_21990, ilvD (I1A49_25485).
5. 3-Methyl-2-oxobutanoic acid <=> L-Valine. L-Valine + 2-Oxoglutarate <=> 3-Methyl-2-oxobutanoic acid + L-Glutamate (R01214, EC 2.6.1.42). Catalysed by branched-chain amino acid aminotransferase: I1A49_31150, I1A49_36155.
6. New starting compound: 2-Oxobutanoate <=> (S)-2-Aceto-2-hydroxybutanoate. Pyruvate + 2-Oxobutanoate <=> (S)-2-Aceto-2-hydroxybutanoate + CO2 (R08648, EC 2.2.1.6). Catalysed by acetolactate synthase I/II/III large subunit: I1A49_01760, I1A49_03075, I1A49_10435, I1A49_31065, I1A49_31645, I1A49_43650; acetolactate synthase I/III small subunit: ilvN.
7. (S)-2-Aceto-2-hydroxybutanoate <=> (R)-3-Hydroxy-3-methyl-2-oxopentanoate (R05069, EC 1.1.1.86). Catalysed by ketol-acid reductoisomerase: ilvC.
8. (R)-3-Hydroxy-3-methyl-2-oxopentanoate => (R)-2,3-Dihydroxy-3-methylpentanoate. (R)-2,3-Dihydroxy-3-methylpentanoate + NADP+ <=> (R)-3-Hydroxy-3-methyl-2-oxopentanoate + NADPH + H+ (R05068, EC 1.1.1.86). Catalysed by ketol-acid reductoisomerase: ilvC.
9. (R)-2,3-Dihydroxy-3-methylpentanoate <=> (S)-3-Methyl-2-oxopentanoic acid. (R)-2,3-Dihydroxy-3-methylpentanoate <=> (S)-3-Methyl-2-oxopentanoic acid + H2O (R05070, EC 4.2.1.9). Catalysed by dihydroxy-acid dehydratase: I1A49_21990, ilvD.
10. (S)-3-Methyl-2-oxopentanoic acid <=> L-Isoleucine. L-Isoleucine + 2-Oxoglutarate <=> (S)-3-Methyl-2-oxopentanoic acid + L-Glutamate (R02199, EC 2.6.1.42). Catalysed by branched-chain amino acid aminotransferase: I1A49_31150, I1A49_36155.

## Reaction sequence 6
1. 5-Phospho-alpha-D-ribose 1-diphosphate + L-Glutamine <=> 5-Phosphoribosylamine. 5-Phosphoribosylamine + Diphosphate + L-Glutamate <=> L-Glutamine + 5-Phospho-alpha-D-ribose 1-diphosphate + H2O (R01072, EC 2.4.2.14). Catalysed by amidophosphoribosyltransferase: I1A49_24710.
2. 5-Phosphoribosylamine <=> 5'-Phosphoribosylglycinamide. ATP + 5-Phosphoribosylamine + Glycine <=> ADP + Orthophosphate + 5'-Phosphoribosylglycinamide (R04144, EC 6.3.4.13). Catalysed by phosphoribosylamine---glycine ligase: purD (I1A49_24635).
3. 5'-Phosphoribosylglycinamide <=> 5'-Phosphoribosyl-N-formylglycinamide. 10-Formyltetrahydrofolate + 5'-Phosphoribosylglycinamide <=> Tetrahydrofolate + 5'-Phosphoribosyl-N-formylglycinamide (R04325, EC 2.1.2.2). Catalysed by phosphoribosylglycinamide formyltransferase 1: I1A49_20475.
4. 5'-Phosphoribosyl-N-formylglycinamide <=> 2-(Formamido)-N1-(5'-phosphoribosyl)acetamidine. ATP + 5'-Phosphoribosyl-N-formylglycinamide + L-Glutamine + H2O <=> ADP + Orthophosphate + 2-(Formamido)-N1-(5'-phosphoribosyl)acetamidine + L-Glutamate (R04463, EC 6.3.5.3). Catalysed by phosphoribosylformylglycinamidine synthase subunit PurS: purS (I1A49_24685); phosphoribosylformylglycinamidine synthase subunit PurQ / glutaminase: purQ (I1A49_24690); phosphoribosylformylglycinamidine synthase subunit PurL: purL (I1A49_24695).
5. 2-(Formamido)-N1-(5'-phosphoribosyl)acetamidine <=> Aminoimidazole ribotide. ATP + 2-(Formamido)-N1-(5'-phosphoribosyl)acetamidine <=> ADP + Orthophosphate + Aminoimidazole ribotide (R04208, EC 6.3.3.1). Catalysed by phosphoribosylformylglycinamidine cyclo-ligase: I1A49_24715.
6. Aminoimidazole ribotide <=> 5-Carboxyamino-1-(5-phospho-D-ribosyl)imidazole. ATP + Aminoimidazole ribotide + HCO3- <=> ADP + Orthophosphate + 5-Carboxyamino-1-(5-phospho-D-ribosyl)imidazole (R07404, EC 6.3.4.18). Catalysed by 5-(carboxyamino)imidazole ribonucleotide synthase: I1A49_19585.
7. 5-Carboxyamino-1-(5-phospho-D-ribosyl)imidazole <=> 1-(5-Phospho-D-ribosyl)-5-amino-4-imidazolecarboxylate (R07405, EC 5.4.99.18). Catalysed by 5-(carboxyamino)imidazole ribonucleotide mutase: purE (I1A49_19580).
8. 1-(5-Phospho-D-ribosyl)-5-amino-4-imidazolecarboxylate <=> 1-(5'-Phosphoribosyl)-5-amino-4-(N-succinocarboxamide)-imidazole. ATP + 1-(5-Phospho-D-ribosyl)-5-amino-4-imidazolecarboxylate + L-Aspartate <=> ADP + Orthophosphate + 1-(5'-Phosphoribosyl)-5-amino-4-(N-succinocarboxamide)-imidazole (R04591, EC 6.3.2.6). Catalysed by phosphoribosylaminoimidazole-succinocarboxamide synthase: I1A49_24655.

Name of this pathway: Metabolic pathways - Streptomyces malaysiensis HNM0141
KEGG pathway ssoi01100
Class: Pathway map
